Pathway: Nucleotide excision repair - Pseudomonas sp. Os17
KEGG pathway psos03420
Organism: Pseudomonas sp. Os17 (Prokaryotes > Bacteria > other Gammaproteobacteria > Pseudomonas)
The steps and any description are KEGG's general ones. This genome's genes are matched to them by orthology.
Class: Genetic Information Processing > Replication and repair

Nucleotide excision repair (NER) is a mechanism to recognize and repair bulky DNA damage caused by compounds, environmental carcinogens, and exposure to UV-light. In humans hereditary defects in the NER pathway are linked to at least three diseases: xeroderma pigmentosum (XP), Cockayne syndrome (CS), and trichothiodystrophy (TTD). The repair of damaged DNA involves at least 30 polypeptides within two different sub-pathways of NER known as transcription-coupled repair (TCR-NER) and global genome repair (GGR-NER). TCR refers to the expedited repair of lesions located in the actively transcribed strand of genes by RNA polymerase II (RNAP II). In GGR-NER the first step of damage recognition involves XPC-hHR23B complex together with XPE complex (in prokaryotes, uvrAB complex). The following steps of GGR-NER and TCR-NER are similar.

Genes:
- POS17_1977: transcription-repair coupling factor [K03723; EC 5.6.2.4]
- uvrA (POS17_5501): excinuclease ABC subunit A [K03701]
- POS17_3853: excinuclease ABC subunit A [K03701]
- POS17_2016: excinuclease ABC subunit B [K03702]
- uvrC (POS17_3729): excinuclease ABC subunit C [K03703]
- uvrD (POS17_6124): DNA-dependent helicase II [K03657; EC 5.6.2.4]
- POS17_0086: DNA polymerase I [K02335; EC 2.7.7.7]
- ligA (POS17_1910): NAD-dependent DNA ligase LigA [K01972; EC 6.5.1.2]
- ligA (POS17_5725): NAD-dependent DNA ligase LigB [K01972; EC 6.5.1.2]
- POS17_2877: DNA repair helicase [K10844; EC 5.6.2.3]
